C4GEM_v3 (hageman/DigiGEM): Terpenoid biosynthesis
Organism: an organism or community that the file does not name
9 reactions.

1. isopentenyl-diphosphate delta-isomerase II / isopentenyl diphosphate:dimethylallyl diphosphate isomerase II (IPP2) (R01123_c), EC 5.3.3.2
   Isopentenyl diphosphate <-> Dimethylallyl diphosphate  (cytosol)

2. geranylgeranyl pyrophosphate synthase, putative / GGPP synthetase, putative / farnesyltranstransferase, putative (R01658_c), EC 2.5.1.29
   Dimethylallyl diphosphate + Isopentenyl diphosphate -> Geranyl diphosphate + Pyrophosphate  (cytosol)

3. geranylgeranyl pyrophosphate synthase, putative / GGPP synthetase, putative / farnesyltranstransferase, putative (R02003_c), EC 2.5.1.29
   Geranyl diphosphate + Isopentenyl diphosphate -> Pyrophosphate + trans,trans-Farnesyl diphosphate  (cytosol)

4. geranylgeranyl pyrophosphate synthase, putative / GGPP synthetase, putative / farnesyltranstransferase, putative (R02061_c), EC 2.5.1.29
   Isopentenyl diphosphate + trans,trans-Farnesyl diphosphate -> Geranylgeranyl diphosphate + Pyrophosphate  (cytosol)

5. dehydrodolichyl diphosphate synthase / DEDOL-PP synthase (DPS) (R05555_c), EC 2.5.1.31
   Isopentenyl diphosphate + trans,trans-Farnesyl diphosphate <-> Pyrophosphate + trans,trans,cis-Geranylgeranyl diphosphate  (cytosol)

6. dehydrodolichyl diphosphate synthase / DEDOL-PP synthase (DPS) (R06447_c), EC 2.5.1.31
   7 Isopentenyl diphosphate + trans,trans,cis-Geranylgeranyl diphosphate -> 7 Pyrophosphate + di-trans,poly-cis-Undecaprenyl diphosphate  (cytosol)

7. farnesyl-diphosphate farnesyltransferase 1 / squalene synthase 1 (SQS1) (R06223_c), EC 2.5.1.21
   H+ + NADPH + 2 trans,trans-Farnesyl diphosphate -> NADP+ + 2 Pyrophosphate + Squalene  (cytosol)

8. squalene monooxygenase, putative / squalene epoxidase, putative (R02873_c), EC 1.14.99.7
   Oxygen + Reduced acceptor + Squalene -> (S)-2,3-Epoxysqualene + Acceptor + H2O  (cytosol)

9. strictosidine synthase family protein (R03738_c), EC 4.3.3.2
   Secologanin + Tryptamine -> 3-alpha(S)-Strictosidine + H2O  (cytosol)